One subsystem of AGORA2 Mycobacterium abscessus 4S 0726 RB, a genome-scale metabolic model of Mycobacterium abscessus 4S 0726 RB, version 2.01: 7 reactions and 6 genes.
Reactions are grouped by the subsystem they have in other AGORA2 strains.

reaction | equation | compartment | EC | gene rule | PMID
Cytidine Deaminase | Cytidine + Water + proton => Ammonium + Uridine | cytoplasm | 3.5.4.5 | HK00_RS08605 | -
Deoxycytidine Deaminase | Deoxycytidine + Water + proton => Deoxyuridine + Ammonium | cytoplasm | 3.5.4.5 | HK00_RS08605 | -
Dihydropyrimidinase (5, 6-Dihydrouracil) | 5,6-dihydrouracil + Water => N-carbamoyl-beta-alaninate + proton | cytoplasm | 3.5.2.2 | HK00_RS13070 | -
Dihydropyrimidinase (Dihydrothymine) | 5,6-dihydrothymine + Water => 3-Ureidoisobutyrate + proton | cytoplasm | 3.5.2.2 | HK00_RS13070 | -
DUTP Diphosphatase | dUTP + Water => dUMP + proton + Diphosphate | cytoplasm | 3.6.1.-, 3.6.1.23, 3.6.1.9 | HK00_RS12205 | -
Thymidine Phosphorylase | hydrogenphosphate + Thymidine <=> 2-Deoxy-D-ribose 1-phosphate + Thymine | cytoplasm | 2.4.2.2, 2.4.2.4 | HK00_RS08610 | -
P1,P4-Bis(5-nucleosyl)-tetraphosphate nucleotidohydrolase | Water + P1,P4-Bis(5-uridyl) tetraphosphate; UppppU <=> 2 proton + UMP + UTP | cytoplasm | 3.6.1.17 | HK00_RS13825 or HK00_RS19110 | -

Genes: HK00_RS08605, HK00_RS13070, HK00_RS12205, HK00_RS08610, HK00_RS13825, HK00_RS19110

Subsystem: Pyrimidine catabolism